Lactobacillus gallinarum strain An119 (Tjmoutinho/Lactobacillus): Tryptophan metabolism
Organism: Lactobacillus gallinarum
5 reactions and 2 genes.
The model file names no subsystems; reactions are grouped by the subsystem or pathway that their identifiers have in BiGG, VMH, KEGG or MetaCyc, so a group may be only a fragment of its pathway.

- CO2 + 5-Hydroxykynurenamine <=> H+ + 5-Hydroxykynurenine in the cytosol. 5-Hydroxykynurenamine decarboxy-lyase (EC 4.1.1.28), encoded by 52242_._6_._peg_._1154.
- L-Tryptophan + H+ => CO2 + Tryptamine in the cytosol. L-Tryptophan decarboxy-lyase (EC 4.1.1.105, 4.1.1.28), encoded by 52242_._6_._peg_._1154.
- H2O + NADP + 5-(2'-Formylethyl)-4,6-dihydroxypicolinate <=> NADPH + 2 H+ + 5-(2'-Carboxyethyl)-4,6-dihydroxypicolinate in the cytosol. rxn03366 (EC 1.2.1.-), encoded by 52242_._6_._peg_._2131.
- H2O + NAD + 5-(2'-Formylethyl)-4,6-dihydroxypicolinate <=> NADH + 2 H+ + 5-(2'-Carboxyethyl)-4,6-dihydroxypicolinate in the cytosol. rxn03365 (EC 1.2.1.-), encoded by 52242_._6_._peg_._2131.
- H+ + 5-Hydroxy-L-tryptophan <=> CO2 + Serotonin in the cytosol. 5-Hydroxy-L-tryptophan decarboxy-lyase (EC 4.1.1.28), encoded by 52242_._6_._peg_._1154.